KBase model GCF_000025185.1: Ubiquinone and other terpenoid-quinone biosynthesis
Organism: Pirellula staleyi DSM 6068
11 reactions and 4 genes.
The model file names no subsystems; reactions are grouped by the subsystem or pathway that their identifiers have in BiGG, VMH, KEGG or MetaCyc, so a group may be only a fragment of its pathway.

1. L-Tyrosine:2-oxoglutarate aminotransferase (rxn00527_c0), EC 2.6.1.1, 2.6.1.5, 2.6.1.57
   2-Oxoglutarate + L-Tyrosine ⇌ L-Glutamate + p-hydroxyphenylpyruvate  (cytosol)
   Genes: (PSTA_RS22665 and PSTA_RS20850 and PSTA_RS14865) or PSTA_RS21600

2. all-trans-octaprenyl-diphosphate:4-hydroxybenzoate 3-octaprenyltransferase (rxn03893_c0), EC 2.5.1.-, 2.5.1.39
   4-Hydroxybenzoate + Farnesylfarnesylgeraniol → PPi + H+ + 3-Octaprenyl-4-hydroxybenzoate  (cytosol)

3. 3-octaprenyl-4-hydroxybenzoate carboxy-lyase (rxn03393_c0), EC 4.1.1.-
   H+ + 3-Octaprenyl-4-hydroxybenzoate → CO2 + 2-Octaprenylphenol  (cytosol)

4. S-adenosyl-L-methionine:3-(all-trans-octaprenyl)benzene-1,2-diol 2-O-methyltransferase (rxn03395_c0), EC 2.1.1.222
   S-Adenosyl-L-methionine + 2-Octaprenyl-6-hydroxyphenol → S-Adenosyl-homocysteine + H+ + 2-Octaprenyl-6-methoxyphenol  (cytosol)

5. Chorismate hydroxymutase (rxn01258_c0), EC 5.4.4.2, 5.4.99.6
   Chorismate → Isochorismate  (cytosol)

6. rxn03397_c0, EC 2.1.1.201
   S-Adenosyl-L-methionine + 2-Octaprenyl-6-methoxy-1,4-benzoquinone → S-Adenosyl-homocysteine + H+ + 2-Octaprenyl-3-methyl-6-methoxy-1,4-benzoquinone  (cytosol)

7. 2-Octaprenyl-3-methyl-6-methoxy-1,4-benzoquinone ,NADPH2:oxygen oxidoreductase (rxn04139_c0), EC 1.14.13.-
   NADPH + O2 + H+ + 2-Octaprenyl-3-methyl-6-methoxy-1,4-benzoquinone → H2O + NADP + 2-Octaprenyl-3-methyl-5-hydroxy-6-methoxy-1,4-benzoquinone  (cytosol)

8. 3-demethylubiquinone-9 3-o-methyltransferase (rxn11946_c0), EC 2.1.1.64
   S-Adenosyl-L-methionine + 2-Octaprenyl-3-methyl-5-hydroxy-6-methoxy-1,4-benzoquinone → S-Adenosyl-homocysteine + H+ + Ubiquinone-8  (cytosol)

9. (1R,6R)-6-hydroxy-2-succinylcyclohexa-2,4-diene-1-carboxylate hydrolyase (2-succinylbenzoate-forming) (rxn02832_c0), EC 4.2.1.113
   SHCHC → H2O + Succinylbenzoate  (cytosol)

10. O-Succinylbenzoate:CoA ligase (AMP-forming) (rxn02831_c0), EC 6.2.1.26
   ATP + CoA + Succinylbenzoate → PPi + AMP + H+ + Succinylbenzoyl-CoA  (cytosol)

11. O-Succinylbenzoyl-CoA 1,4-dihydroxy-2-naphthoate-lyase (rxn02898_c0), EC 4.1.3.36
   Succinylbenzoyl-CoA → CoA + 1-4-Dihydroxy-2-naphthoate  (cytosol)

Genes: PSTA_RS22665, PSTA_RS20850, PSTA_RS14865, PSTA_RS21600